Gut microbiome atlas model msp_1257: Nitrogen metabolism
Organism: [Clostridium] sp. CAG:921 (metagenomic species pangenome msp_1257)
3 reactions.
The model file names no subsystems; reactions are grouped by the subsystem or pathway that their identifiers have in BiGG, VMH, KEGG or MetaCyc, so a group may be only a fragment of its pathway.

- ADP + Carbamoylphosphate → ATP + H+ + Carbamate in the cytosol. ATP:carbamate phosphotransferase (EC 2.7.2.2), no gene assigned.
- 2 H+ + Nitrite + Cytochrome c2+ → H2O + Cytochrome c3+ + NO in the cytosol. Ferrocytochrome-c:oxygen oxidoreductase (EC 1.7.2.1), no gene assigned.
- 2 H2O + NH3 + 6 Cytochrome c3+ → 8 H+ + Nitrite + 6 Cytochrome c2+ in the cytosol. ammonia:ferricytochrome-c oxidoreductase (EC 1.7.2.2), no gene assigned.